One subsystem of Gut microbiome atlas model msp_0216, a genome-scale metabolic model of Odoribacter laneus (metagenomic species pangenome msp_0216): 12 reactions.
The model file names no subsystems; reactions are grouped by the subsystem or pathway that their identifiers have in BiGG, VMH, KEGG or MetaCyc, so a group may be only a fragment of its pathway.

- H2O + O2 + PM -> NH3 + H2O2 + Pyridoxal in the cytosol. Pyridoxamine:oxygen oxidoreductase (deaminating) (EC 1.4.3.5), no gene assigned.
- ATP + Pyridoxal -> ADP + Pyridoxal phosphate in the cytosol. ATP:pyridoxal 5'-phosphotransferase (EC 2.7.1.35), no gene assigned.
- NADPH + H+ + Pyridoxal -> NADP + Pyridoxol in the cytosol. Pyridoxine:NADP+ 4-oxidoreductase (EC 1.1.1.65), no gene assigned.
- O2 + Pyridoxol -> H2O2 + Pyridoxal in the cytosol. Pyridoxine:oxygen oxidoreductase (deaminating) (EC 1.1.3.12, 1.4.3.5), no gene assigned.
- Pyruvate + PM <-> L-Alanine + Pyridoxal in the cytosol. Pyridoxamine:pyruvate aminotransferase (EC 2.6.1.30), no gene assigned.
- ATP + Pyridoxol -> ADP + Pyridoxine phosphate in the cytosol. ATP:pyridoxal 5'-phosphotransferase (EC 2.7.1.35), no gene assigned.
- O2 + Pyridoxine phosphate -> Pyridoxal phosphate + H2O2 in the cytosol. Pyridoxine 5-phosphate:oxygen oxidoreductase (deaminating) (EC 1.4.3.5), no gene assigned.
- ATP + PM -> ADP + Pyridoxamine phosphate in the cytosol. ATP:pyridoxal 5'-phosphotransferase (EC 2.7.1.35), no gene assigned.
- H2O + O2 + Pyridoxamine phosphate -> NH3 + Pyridoxal phosphate + H2O2 in the cytosol. Pyridoxamine-5'-phosphate:oxygen oxidoreductase (deaminating) (EC 1.4.3.5), no gene assigned.
- 2-Oxoglutarate + 4-(Phosphonooxy)-threonine <-> L-Glutamate + 2-Oxo-3-hydroxy-4-phosphobutanoate in the cytosol. O-Phospho-4-hydroxy-L-threonine:2-oxoglutarate aminotransferase (EC 2.6.1.52), no gene assigned.
- NAD + 4-(Phosphonooxy)-threonine <-> NADH + H+ + 2-Amino-3-oxo-4-phosphonooxybutyrate in the cytosol. NAD-dependent threonine 4-phosphate dehydrogenase (EC 1.1.1.262), no gene assigned.
- H+ + 2-Amino-3-oxo-4-phosphonooxybutyrate -> CO2 + 3-Amino-2-oxopropyl phosphate in the cytosol. rxn05116, no gene assigned.

Subsystem: Vitamin B6 metabolism